Path2Models BMID000000140440: Propanoate metabolism
Organism: Helicobacter pylori (strain PeCan4)
8 reactions and 14 genes.
The model assigns no subsystems; reactions are grouped by the KEGG pathway of their KEGG reaction, so a group may be only a fragment of its pathway. Arrows are two-way because the pipeline did not curate directions.

1. Acetyl-CoA:acetyl-CoA C-acetyltransferase (MNXR341_i), EC 2.3.1.16, 2.3.1.9
   CoA + acetoacetyl-CoA(4-) <=> 2 acetyl-CoA(4-)  (intracellular)
   Genes: HPPC_03330

2. Acetyl-CoA:carbon-dioxide ligase (ADP-forming) (MNXR358_i), EC 6.4.1.2
   H(+) + malonyl-CoA(5-) + ADP + phosphate <=> acetyl-CoA(4-) + ATP + bicarbonate  (intracellular)
   Genes: HPPC_02760 or HPPC_04800 or HPPC_05260 or HPPC_05265

3. (2S,3R)-3-Hydroxybutane-1,2,3-tricarboxylate hydro-lyase (MNXR3548_i), EC 4.2.1.99
   (2S,3R)-3-hydroxybutane-1,2,3-tricarboxylate <=> (Z)-but-2-ene-1,2,3-tricarboxylate + H2O  (intracellular)
   Genes: HPPC_03940

4. ATP:propanoate adenylyltransferase (MNXR5887_i), EC 2.8.3.1, 6.2.1.1, 6.2.1.17
   H(+) + ATP + propionate <=> diphosphate(3-) + propanoyl-AMP(1-)  (intracellular)
   Genes: HPPC_02025

5. Propionyladenylate:CoA propionyltransferase (MNXR5630_i), EC 6.2.1.1, 6.2.1.17
   H(+) + AMP + propionyl-CoA(4-) <=> CoA + propanoyl-AMP(1-)  (intracellular)
   Genes: HPPC_02025

6. ATP:propanoate phosphotransferase (MNXR4375_i), EC 2.7.2.1, 2.7.2.15
   ATP + propionate <=> propanoyl phosphate + ADP  (intracellular)
   Genes: HPPC_04555

7. propanoyl-CoA:phosphate propanoyltransferase (MNXR4501_i), EC 2.3.1.8, 2.3.1.n10
   CoA + propanoyl phosphate <=> propionyl-CoA(4-) + phosphate  (intracellular)
   Genes: HPPC_04560 or HPPC_04565

8. 2-oxobutanoate:ferredoxin 2-oxidoreductase (CoA-propanoylating) (MNXR6978_i), EC 1.2.7.1, 1.2.7.2
   2 H(+) + CO(2) + 2 reduced ferredoxin + propionyl-CoA(4-) <=> CoA + 2-oxobutanoate + 2 oxidized ferredoxin  (intracellular)
   Genes: HPPC_05385 or HPPC_05390 or HPPC_05395 or HPPC_05400

Genes: HPPC_03330, HPPC_02760, HPPC_04800, HPPC_05260, HPPC_05265, HPPC_04560, HPPC_04565, HPPC_03940, HPPC_02025, HPPC_04555, HPPC_05385, HPPC_05390, HPPC_05395, HPPC_05400